Organism: Drosophila melanogaster
Category: Metabolic

## Reactions
1. Ethanolamine + Adenosine triphosphate => Adenosine diphosphate + Hydrogen Ion + O-Phosphoethanolamine; catalysed by Ethanolamine kinase (eas)
2. Cytidine triphosphate + O-Phosphoethanolamine => CDP-Ethanolamine + Pyrophosphate; catalysed by Phosphoethanolamine cytidylyltransferase, isoform D (Pect); EC 2.7.7.14
3. CDP-Ethanolamine + DG(18:3(9Z,12Z,15Z)/20:1(11Z)/0:0) => Cytidine monophosphate + PE(18:3(9Z,12Z,15Z)/20:1(11Z)); catalysed by Bb in a boxcar, isoform B (bbc)
4. Transport: PE(18:3(9Z,12Z,15Z)/20:1(11Z)) [Endoplasmic Reticulum Membrane] => PE(18:3(9Z,12Z,15Z)/20:1(11Z)) [Mitochondrial Inner Membrane]
5. Transport: PS(18:3(9Z,12Z,15Z)/20:1(11Z)) [Endoplasmic Reticulum Membrane] => PS(18:3(9Z,12Z,15Z)/20:1(11Z)) [Mitochondrial Inner Membrane]
6. PS(18:3(9Z,12Z,15Z)/20:1(11Z)) => PE(18:3(9Z,12Z,15Z)/20:1(11Z)) + Carbon dioxide; catalysed by Phosphatidylserine decarboxylase proenzyme, mitochondrial (Pisd)
7. Choline + Adenosine triphosphate => Adenosine diphosphate + Phosphorylcholine; catalysed by CG2201, isoform E (CG2201)
8. Cytidine triphosphate + Phosphorylcholine => CDP-Choline + Pyrophosphate; catalysed by CTP:phosphocholine cytidylyltransferase 1, isoform A (Pcyt1); EC 2.7.7.15
9. DG(18:3(9Z,12Z,15Z)/20:1(11Z)/0:0) + CDP-Choline => Cytidine monophosphate + PC(18:3(9Z,12Z,15Z)/20:1(11Z)) + Hydrogen Ion; catalysed by Bb in a boxcar, isoform B (bbc)
10. PC(18:3(9Z,12Z,15Z)/20:1(11Z)) + L-Serine => Choline + PS(18:3(9Z,12Z,15Z)/20:1(11Z)); catalysed by CG4825, isoform A (Pss); EC 2.7.8.-

## Proteins
CG4825, isoform A (Pss, Q9VPD3); Ethanolamine kinase (eas, P54352); CG2201, isoform E (CG2201, Q2PDP3); Phosphatidylserine decarboxylase proenzyme, mitochondrial (Pisd, Q9VCE0); CTP:phosphocholine cytidylyltransferase 1, isoform A (Pcyt1, Q7K4C7); Phosphoethanolamine cytidylyltransferase, isoform D (Pect, Q86PD6); Bb in a boxcar, isoform B (bbc, A1Z9E0)

## Metabolites
Adenosine diphosphate; Adenosine triphosphate; CDP-Choline; CDP-Ethanolamine; Carbon dioxide; Choline; Cytidine monophosphate; Cytidine triphosphate; DG(18:3(9Z,12Z,15Z)/20:1(11Z)/0:0); Ethanolamine; Hydrogen Ion; L-Serine; O-Phosphoethanolamine; PC(18:3(9Z,12Z,15Z)/20:1(11Z)); PE(18:3(9Z,12Z,15Z)/20:1(11Z)); PS(18:3(9Z,12Z,15Z)/20:1(11Z)); Phosphorylcholine; Pyrophosphate

## Summary
Phosphatidylcholines (PC) are a class of phospholipids that incorporate a phosphocholine headgroup into a diacylglycerol backbone. They are the most abundant phospholipid in eukaryotic cell membranes and has both structural and signalling roles. In eukaryotes, there exist two phosphatidylcholine biosynthesis pathways: the Kennedy pathway and the methylation pathway. The Kennedy pathway begins with the direct phosphorylation of free choline into phosphocholine followed by conversion into CDP-choline and subsequently phosphatidylcholine. It is the major synthesis route in animals. In the visualization, all enzymes that are dark green in colour are membrane-localized. The first reaction of the Kennedy pathway involves the cytosol-localized enzyme choline/ethanolamine kinase catalyzing the conversion of choline into phosphocholine. Second, choline-phosphate cytidylyltransferase, localized to the endoplasmic reticulum membrane, catalyzes the conversion of phosphocholine to CDP-choline. Last, choline/ethanolaminephosphotransferase catalyzes phosphatidylcholine biosynthesis from CDP-choline. A parallel Kennedy pathway forms phosphatidylethanolamine from ethanolamine. Phosphatidylethanolamines (PE) are a class of phospholipids that incorporate a phosphoric acid headgroup into a diacylglycerol backbone. They are the second most abundant phospholipid in eukaryotic cell membranes, and contrary to phosphatidylcholine, they are concentrated with phosphatidylserine in the cell membrane's inner leaflet. Phosphatidylethanolamine is also synthesized from phosphatidylserine at the mitochondrial inner membrane by phosphatidylserine decarboxylase. Phosphatidylserine, itself, is synthesized using a base-exchange reaction with phosphatidylcholine. This reaction is catalyzed by phosphatidylserine synthase which is located in the endoplasmic reticulum membrane.

## References
PMID 21676256

Pathway: Phosphatidylcholine/Phosphatidylethanolamine Biosynthesis PC(18:3(9Z,12Z,15Z)/20:1(11Z)) | PE(18:3(9Z,12Z,15Z)/20:1(11Z)) (SMP0100347, PW101375)